SRR9275516.asm1 (Gibbons-Lab/2021_microbiome_course_data): Purine metabolism (De novo)
Organism: an organism or community that the file does not name
3 reactions and 4 genes.
The model file names no subsystems; reactions are grouped by the subsystem or pathway that their identifiers have in BiGG, VMH, KEGG or MetaCyc, so a group may be only a fragment of its pathway.

1. Phosphoribosylamine---glycine ligase (PPRGL), EC 6.3.4.13
   ATP + Glycine + 5-Phospho-beta-D-ribosylamine <=> ADP + N1-(5-Phospho-D-ribosyl)glycinamide + H+ + Phosphate  (cytosol)
   Genes: k141_22_523

2. Phosphoribosylformylglycinamidine cyclo-ligase (PRFGCL), EC 6.3.3.1
   ATP + 2-(Formamido)-N1-(5-phospho-D-ribosyl)acetamidine => ADP + 5-amino-1-(5-phospho-D-ribosyl)imidazole + Phosphate + H+  (cytosol)
   Genes: k141_22_524

3. Phosphoribosylaminoimidazole carboxylase  ATP dependent (AIRC1)
   5-amino-1-(5-phospho-D-ribosyl)imidazole + ATP + CO2 + H2O => 5-amino-1-(5-phospho-D-ribosyl)imidazole-4-carboxylate + ADP + 2 H+ + Phosphate  (cytosol)
   Genes: k141_22_519 and k141_22_520